AGORA2 Lactobacillus reuteri SD2112 ATCC 55730: Glycerophospholipid metabolism (part 2 of 2)
Organism: Lactobacillus reuteri SD2112 ATCC 55730
155 reactions and 19 genes.
Reactions are grouped by the subsystem they have in other AGORA2 strains.

80. isotetradecanoyl-glycerol-3-phosphate O-acyltransferase (G3PATI14), EC 2.3.1.15
   Glycerol 3-phosphate + proton + fa1coa,Iso-C14:0 CoA Isotetradecanoyl-CoA => 1-isotetradecanoyl-sn-glycerol 3-phosphate (12-methyl-tridecanoyl, iso-C14) + Coenzyme A  (cytoplasm)
   Genes: 491077.3.peg.1315 and 491077.3.peg.1397

81. isotetradecanoyl-1-acylglycerol-3-phosphate O-acyltransferase (ACOAAGPATI14), EC 2.3.1.51
   1-isotetradecanoyl-sn-glycerol 3-phosphate (12-methyl-tridecanoyl, iso-C14) + fa1coa,Iso-C14:0 CoA Isotetradecanoyl-CoA => Coenzyme A + proton + 1,2-diisotetradecanoyl-sn-glycerol 3-phosphate (12-methyl-tridecanoyl, iso-C14)  (cytoplasm)
   Genes: 491077.3.peg.703

82. isotetradecanoyl-phosphatidate cytidylyltransferase (DASYNI14), EC 2.7.7.41
   CTP + proton + 1,2-diisotetradecanoyl-sn-glycerol 3-phosphate (12-methyl-tridecanoyl, iso-C14) => CDP-1,2-diisotetradecanoylglycerol (12-methyl-tridecanoyl, iso-C14) + Diphosphate  (cytoplasm)
   Genes: 491077.3.peg.712

83. isotetradecanoyl-CDPdiacylglycerolsn-glycerol-3-phosphate 3-phosphatidyltransferase (PGSAI14), EC 2.7.8.5
   CDP-1,2-diisotetradecanoylglycerol (12-methyl-tridecanoyl, iso-C14) + Glycerol 3-phosphate => CMP + proton + Phosphatidylglycerophosphate (12-methyltridecanoyl, iso-C14)  (cytoplasm)
   Genes: 491077.3.peg.1707

84. isotetradecanoyl-Phosphatidylglycerophosphate phosphohydrolase (PGPPI14), EC 3.1.3.27
   Water + Phosphatidylglycerophosphate (12-methyltridecanoyl, iso-C14) => Phosphatidylglycerol (12-methyltridecanoyl, iso-C14) + hydrogenphosphate  (cytoplasm)
   Genes: 491077.3.peg.1165

85. isopentadecanoyl-glycerol-3-phosphate O-acyltransferase (G3PATI15), EC 2.3.1.15
   Glycerol 3-phosphate + proton + fa3coa,Iso-C15:0 CoA Isopentadecanoyl-CoA => 1-isopentadecanoyl-sn-glycerol 3-phosphate (13-methyl-tetradecanoyl, iso-C15) + Coenzyme A  (cytoplasm)
   Genes: 491077.3.peg.1315 and 491077.3.peg.1397

86. isopentadecanoyl-1-acylglycerol-3-phosphate O-acyltransferase (ACOAAGPATI15), EC 2.3.1.51
   1-isopentadecanoyl-sn-glycerol 3-phosphate (13-methyl-tetradecanoyl, iso-C15) + fa3coa,Iso-C15:0 CoA Isopentadecanoyl-CoA => Coenzyme A + proton + 1,2-diisopentadecanoyl-sn-glycerol 3-phosphate (13-methyl-tetradecanoyl, iso-C15)  (cytoplasm)
   Genes: 491077.3.peg.703

87. isopentadecanoyl-phosphatidate cytidylyltransferase (DASYNI15), EC 2.7.7.41
   CTP + proton + 1,2-diisopentadecanoyl-sn-glycerol 3-phosphate (13-methyl-tetradecanoyl, iso-C15) => CDP-1,2-diisopentadecanoylglycerol (13-methyl-tetradecanoyl, iso-C15) + Diphosphate  (cytoplasm)
   Genes: 491077.3.peg.712

88. isopentadecanoyl-CDPdiacylglycerolsn-glycerol-3-phosphate 3-phosphatidyltransferase (PGSAI15), EC 2.7.8.5
   CDP-1,2-diisopentadecanoylglycerol (13-methyl-tetradecanoyl, iso-C15) + Glycerol 3-phosphate => CMP + proton + Phosphatidylglycerophosphate (13-methyltetradecanoyl, iso-C15)  (cytoplasm)
   Genes: 491077.3.peg.1707

89. isopentadecanoyl-Phosphatidylglycerophosphate phosphohydrolase (PGPPI15), EC 3.1.3.27
   Water + Phosphatidylglycerophosphate (13-methyltetradecanoyl, iso-C15) => Phosphatidylglycerol (13-methyltetradecanoyl, iso-C15) + hydrogenphosphate  (cytoplasm)
   Genes: 491077.3.peg.1165

90. isohexadecanoyl-glycerol-3-phosphate O-acyltransferase (G3PATI16), EC 2.3.1.15
   Glycerol 3-phosphate + proton + fa6coa,Iso-C16:0 CoA Isohexadecanoyl-CoA => 1-isohexadecanoyl-sn-glycerol 3-phosphate (14-methyl-pentadecanoyl, iso-C16) + Coenzyme A  (cytoplasm)
   Genes: 491077.3.peg.1315 and 491077.3.peg.1397

91. isohexadecanoyl-1-acylglycerol-3-phosphate O-acyltransferase (ACOAAGPATI16), EC 2.3.1.51
   1-isohexadecanoyl-sn-glycerol 3-phosphate (14-methyl-pentadecanoyl, iso-C16) + fa6coa,Iso-C16:0 CoA Isohexadecanoyl-CoA => Coenzyme A + proton + 1,2-diisohexadecanoyl-sn-glycerol 3-phosphate (14-methyl-pentadecanoyl, iso-C16)  (cytoplasm)
   Genes: 491077.3.peg.703

92. isohexadecanoyl-phosphatidate cytidylyltransferase (DASYNI16), EC 2.7.7.41
   CTP + proton + 1,2-diisohexadecanoyl-sn-glycerol 3-phosphate (14-methyl-pentadecanoyl, iso-C16) => CDP-1,2-diisohexadecanoylglycerol (14-methyl-pentadecanoyl, iso-C16) + Diphosphate  (cytoplasm)
   Genes: 491077.3.peg.712

93. isohexadecanoyl-CDPdiacylglycerolsn-glycerol-3-phosphate 3-phosphatidyltransferase (PGSAI16), EC 2.7.8.5
   CDP-1,2-diisohexadecanoylglycerol (14-methyl-pentadecanoyl, iso-C16) + Glycerol 3-phosphate => CMP + proton + Phosphatidylglycerophosphate (14-methylpentadecanoyl, iso-C16)  (cytoplasm)
   Genes: 491077.3.peg.1707

94. isohexadecanoyl-Phosphatidylglycerophosphate phosphohydrolase (PGPPI16), EC 3.1.3.27
   Water + Phosphatidylglycerophosphate (14-methylpentadecanoyl, iso-C16) => Phosphatidylglycerol (14-methylpentadecanoyl, iso-C16) + hydrogenphosphate  (cytoplasm)
   Genes: 491077.3.peg.1165

95. isoheptadecanoyl-glycerol-3-phosphate O-acyltransferase (G3PATI17), EC 2.3.1.15
   Glycerol 3-phosphate + fa11coa, Iso-C17:0 CoA Isoheptadecanoyl-CoA => 1-isoheptadecanoyl-sn-glycerol 3-phosphate (15-methyl-hexadecanoyl, iso-C17) + Coenzyme A  (cytoplasm)
   Genes: 491077.3.peg.1315 and 491077.3.peg.1397

96. isoheptadecanoyl-1-acylglycerol-3-phosphate O-acyltransferase (ACOAAGPATI17), EC 2.3.1.51
   1-isoheptadecanoyl-sn-glycerol 3-phosphate (15-methyl-hexadecanoyl, iso-C17) + fa11coa, Iso-C17:0 CoA Isoheptadecanoyl-CoA => Coenzyme A + 1,2-diisoheptadecanoyl-sn-glycerol 3-phosphate (15-methyl-hexadecanoyl, iso-C17)  (cytoplasm)
   Genes: 491077.3.peg.703

97. isoheptadecanoyl-phosphatidate cytidylyltransferase (DASYNI17), EC 2.7.7.41
   CTP + proton + 1,2-diisoheptadecanoyl-sn-glycerol 3-phosphate (15-methyl-hexadecanoyl, iso-C17) => CDP-1,2-diisoheptadecanoylglycerol (15-methyl-hexadecanoyl, iso-C17) + Diphosphate  (cytoplasm)
   Genes: 491077.3.peg.712

98. isoheptadecanoyl-CDPdiacylglycerolsn-glycerol-3-phosphate 3-phosphatidyltransferase (PGSAI17), EC 2.7.8.5
   CDP-1,2-diisoheptadecanoylglycerol (15-methyl-hexadecanoyl, iso-C17) + Glycerol 3-phosphate => CMP + proton + Phosphatidylglycerophosphate (15-methyl-hexadecanoyl, iso-C17)  (cytoplasm)
   Genes: 491077.3.peg.1707

99. isoheptadecanoyl-Phosphatidylglycerophosphate phosphohydrolase (PGPPI17), EC 3.1.3.27
   Water + Phosphatidylglycerophosphate (15-methyl-hexadecanoyl, iso-C17) => Phosphatidylglycerol (15-methyl-hexadecanoyl, iso-C17) + hydrogenphosphate  (cytoplasm)
   Genes: 491077.3.peg.1165

100. glycerol-3-phosphate cytidylyltransferase (G3PCT), EC 2.7.7.39
   CTP + Glycerol 3-phosphate + proton => CDPglycerol + Diphosphate  (cytoplasm)

101. Glycerol-3-Phosphate Dehydrogenase (NAD) (G3PD1), EC 1.1.1.94
   Glycerol 3-phosphate + Nicotinamide adenine dinucleotide <=> Dihydroxyacetone phosphate + proton + Nicotinamide adenine dinucleotide - reduced  (cytoplasm)
   Genes: 491077.3.peg.1037

102. Alkaline Phosphatase (ALKP), EC 3.1.3.1
   Dihydroxyacetone phosphate + Water => glycerone + hydrogenphosphate  (cytoplasm)
   Genes: 491077.3.peg.32

103. glycerol-3-phosphate dehydrogenase (NADP) (G3PD2), EC 1.1.1.94
   Glycerol 3-phosphate + Nicotinamide adenine dinucleotide phosphate => Dihydroxyacetone phosphate + proton + Nicotinamide adenine dinucleotide phosphate - reduced  (cytoplasm)
   Genes: 491077.3.peg.1037

104. apolipoprotein N acyl transferase (APAT), EC 2.3.1.-
   Acetyl-CoA + Water + 2,3,4,5-Tetrahydrodipicolinate <=> N Acetyl L 2 amino 6 oxopimelate + Coenzyme A  (cytoplasm)
   Genes: 491077.3.1274.peg or 491077.3.762.peg or 491077.3.814.peg

105. diacylglycerol kinase (n-C12:0) (DAGK120), EC 2.7.1.107
   1,2-Diacyl-sn-glycerol (didodecanoyl, n-C12:0) + ATP => ADP + proton + 1,2-didodecanoyl-sn-glycerol 3-phosphate  (cytoplasm)
   Genes: 491077.3.peg.755

106. diacylglycerol kinase (n-C14:0) (DAGK140), EC 2.7.1.107
   1,2-Diacyl-sn-glycerol (ditetradecanoyl, n-C14:0) + ATP => ADP + proton + 1,2-ditetradecanoyl-sn-glycerol 3-phosphate  (cytoplasm)
   Genes: 491077.3.peg.755

107. diacylglycerol kinase (n-C14:1) (DAGK141), EC 2.7.1.107
   1,2-Diacyl-sn-glycerol (ditetradec-7-enoyl, n-C14:1) + ATP => ADP + proton + 1,2-ditetradec-7-enoyl-sn-glycerol 3-phosphate  (cytoplasm)
   Genes: 491077.3.peg.755

108. diacylglycerol kinase (n-C16:0) (DAGK160), EC 2.7.1.107
   1,2-Diacyl-sn-glycerol (dihexadecanoyl, n-C16:0) + ATP => ADP + proton + 1,2-dihexadecanoyl-sn-glycerol 3-phosphate  (cytoplasm)
   Genes: 491077.3.peg.755

109. diacylglycerol kinase (n-C16:1) (DAGK161), EC 2.7.1.107
   1,2-Diacyl-sn-glycerol (dihexadec-9-enoyl, n-C16:1) + ATP => ADP + proton + 1,2-dihexadec-9-enoyl-sn-glycerol 3-phosphate  (cytoplasm)
   Genes: 491077.3.peg.755

110. diacylglycerol kinase (n-C18:0) (DAGK180), EC 2.7.1.107
   1,2-Diacyl-sn-glycerol (dioctadecanoyl, n-C18:0) + ATP => ADP + proton + 1,2-dioctadecanoyl-sn-glycerol 3-phosphate  (cytoplasm)
   Genes: 491077.3.peg.755

111. diacylglycerol kinase (n-C18:1) (DAGK181), EC 2.7.1.107
   1,2-Diacyl-sn-glycerol (dioctadec-11-enoyl, n-C18:1) + ATP => ADP + proton + 1,2-dioctadec-11-enoyl-sn-glycerol 3-phosphate  (cytoplasm)
   Genes: 491077.3.peg.755

112. Glycerophosphodiester Phosphodiesterase (Glycerophosphocholine) (GPDDA1), EC 3.1.4.2, 3.1.4.46
   sn-Glycero-3-phosphocholine + Water => Choline + Glycerol 3-phosphate + proton  (cytoplasm)
   Genes: 491077.3.peg.322

113. anteisoheptadecanoyl-Diacylglycerol kinase (IAHDGK), EC 2.7.1.107
   1,2-Dianteisoheptadecanoyl-sn-glycerol + ATP => ADP + proton + 1,2-dianteisoheptadecanoyl-sn-glycerol 3-phosphate (14-methyl-hexadecanoyl, anteiso-C17)  (cytoplasm)
   Genes: 491077.3.peg.755

114. anteisopentadecanoyl-Diacylglycerol kinase (IAPDGK), EC 2.7.1.107
   1,2-Dianteisopentadecanoyl-sn-glycerol + ATP => ADP + proton + 1,2-dianteisopentadecanoyl-sn-glycerol 3-phosphate (12-methyl-tetradecanoyl, anteiso-C15)  (cytoplasm)
   Genes: 491077.3.peg.755

115. isoheptadecanoyl-Diacylglycerol kinase (IHDGK), EC 2.7.1.107
   1,2-Diisoheptadecanoyl-sn-glycerol + ATP => ADP + proton + 1,2-diisoheptadecanoyl-sn-glycerol 3-phosphate (15-methyl-hexadecanoyl, iso-C17)  (cytoplasm)
   Genes: 491077.3.peg.755

116. isohexadecanoyl-Diacylglycerol kinase (IHXDGK), EC 2.7.1.107
   1,2-Diisohexadecanoyl-sn-glycerol + ATP => ADP + proton + 1,2-diisohexadecanoyl-sn-glycerol 3-phosphate (14-methyl-pentadecanoyl, iso-C16)  (cytoplasm)
   Genes: 491077.3.peg.755

117. isopentadecanoyl-Diacylglycerol kinase (IPDGK), EC 2.7.1.107
   1,2-Diisopentadecanoyl-sn-glycerol + ATP => ADP + proton + 1,2-diisopentadecanoyl-sn-glycerol 3-phosphate (13-methyl-tetradecanoyl, iso-C15)  (cytoplasm)
   Genes: 491077.3.peg.755

118. isotetradecanoyl-Diacylglycerol kinase (ITDGK), EC 2.7.1.107
   1,2-Diisotetradecanoyl-sn-glycerol + ATP => ADP + proton + 1,2-diisotetradecanoyl-sn-glycerol 3-phosphate (12-methyl-tridecanoyl, iso-C14)  (cytoplasm)
   Genes: 491077.3.peg.755

119. Lysophospholipase L1 (2-acylglycerophosphoethanolamine, n-C12:0) (LPLIPAL1E120), EC 3.1.1.5
   1-Acyl-sn-glycero-3-phosphoethanolamine (n-C12:0) + Water => laurate + sn-Glycero-3-phosphoethanolamine + proton  (cytoplasm)
   Genes: 491077.3.peg.130

120. Glycerophosphodiester phosphodiesterase (Glycerophosphoethanolamine) (GPDDA2), EC 3.1.4.46
   sn-Glycero-3-phosphoethanolamine + Water => Ethanolamine + Glycerol 3-phosphate + proton  (cytoplasm)
   Genes: 491077.3.peg.322

121. Lysophospholipase L1 (2-acylglycerophosphoethanolamine, n-C14:0) (LPLIPAL1E140), EC 3.1.1.5
   1-Acyl-sn-glycero-3-phosphoethanolamine (n-C14:0) + Water => sn-Glycero-3-phosphoethanolamine + proton + tetradecanoate (n-C14:0)  (cytoplasm)
   Genes: 491077.3.peg.130

122. Lysophospholipase L1 (2-acylglycerophosphoethanolamine, n-C14:1) (LPLIPAL1E141), EC 3.1.1.5
   1-Acyl-sn-glycero-3-phosphoethanolamine (n-C14:1) + Water => sn-Glycero-3-phosphoethanolamine + proton + tetradecenoate (n-C14:1)  (cytoplasm)
   Genes: 491077.3.peg.130

123. Lysophospholipase L1 (2-acylglycerophosphoethanolamine, n-C16:0) (LPLIPAL1E160), EC 3.1.1.5
   1-Acyl-sn-glycero-3-phosphoethanolamine (n-C16:0) + Water => sn-Glycero-3-phosphoethanolamine + proton + Hexadecanoate (n-C16:0)  (cytoplasm)
   Genes: 491077.3.peg.130

124. Lysophospholipase L1 (2-acylglycerophosphoethanolamine, n-C16:1) (LPLIPAL1E161), EC 3.1.1.5
   1-Acyl-sn-glycero-3-phosphoethanolamine (n-C16:1) + Water => sn-Glycero-3-phosphoethanolamine + proton + Hexadecenoate (n-C16:1)  (cytoplasm)
   Genes: 491077.3.peg.130

125. Lysophospholipase L1 (2-acylglycerophosphoethanolamine, n-C18:0) (LPLIPAL1E180), EC 3.1.1.5
   1-Acyl-sn-glycero-3-phosphoethanolamine (n-C18:0) + Water => sn-Glycero-3-phosphoethanolamine + proton + octadecanoate (n-C18:0)  (cytoplasm)
   Genes: 491077.3.peg.130

126. Lysophospholipase L1 (2-acylglycerophosphoethanolamine, n-C18:1) (LPLIPAL1E181), EC 3.1.1.5
   1-Acyl-sn-glycero-3-phosphoethanolamine (n-C18:1) + Water => sn-Glycero-3-phosphoethanolamine + proton + octadecenoate (n-C18:1)  (cytoplasm)
   Genes: 491077.3.peg.130

127. Lysophospholipase L1 (2-acylglycerophosphoglycerol, n-C12:0) (LPLIPAL1G120), EC 3.1.1.5
   1-Acyl-sn-glycero-3-phosphoglycerol (n-C12:0) + Water => laurate + Glycerophosphoglycerol + proton  (cytoplasm)
   Genes: 491077.3.peg.130

128. Glycerophosphodiester phosphodiesterase (Glycerophosphoglycerol) (GPDDA4), EC 3.1.4.46
   Glycerophosphoglycerol + Water => Glycerol 3-phosphate + Glycerol + proton  (cytoplasm)
   Genes: 491077.3.peg.322

129. Lysophospholipase L1 (2-acylglycerophosphoglycerol, n-C14:0) (LPLIPAL1G140), EC 3.1.1.5
   1-Acyl-sn-glycero-3-phosphoglycerol (n-C14:0) + Water => Glycerophosphoglycerol + proton + tetradecanoate (n-C14:0)  (cytoplasm)
   Genes: 491077.3.peg.130

130. Lysophospholipase L1 (2-acylglycerophosphoglycerol, n-C14:1) (LPLIPAL1G141), EC 3.1.1.5
   1-Acyl-sn-glycero-3-phosphoglycerol (n-C14:1) + Water => Glycerophosphoglycerol + proton + tetradecenoate (n-C14:1)  (cytoplasm)
   Genes: 491077.3.peg.130

131. Lysophospholipase L1 (2-acylglycerophosphoglycerol, n-C16:0) (LPLIPAL1G160), EC 3.1.1.5
   1-Acyl-sn-glycero-3-phosphoglycerol (n-C16:0) + Water => Glycerophosphoglycerol + proton + Hexadecanoate (n-C16:0)  (cytoplasm)
   Genes: 491077.3.peg.130

132. Lysophospholipase L1 (2-acylglycerophosphoglycerol, n-C16:1) (LPLIPAL1G161), EC 3.1.1.5
   1-Acyl-sn-glycero-3-phosphoglycerol (n-C16:1) + Water => Glycerophosphoglycerol + proton + Hexadecenoate (n-C16:1)  (cytoplasm)
   Genes: 491077.3.peg.130

133. Lysophospholipase L1 (2-acylglycerophosphoglycerol, n-C18:0) (LPLIPAL1G180), EC 3.1.1.5
   1-Acyl-sn-glycero-3-phosphoglycerol (n-C18:0) + Water => Glycerophosphoglycerol + proton + octadecanoate (n-C18:0)  (cytoplasm)
   Genes: 491077.3.peg.130

134. Lysophospholipase L1 (2-acylglycerophosphoglycerol, n-C18:1) (LPLIPAL1G181), EC 3.1.1.5
   1-Acyl-sn-glycero-3-phosphoglycerol (n-C18:1) + Water => Glycerophosphoglycerol + proton + octadecenoate (n-C18:1)  (cytoplasm)
   Genes: 491077.3.peg.130

135. Lysophospholipase L2 (2-acylglycerophosphotidate, n-C12:0) (LPLIPAL2A120), EC 3.1.1.5
   2-dodecanoyl-sn-glycerol 3-phosphate + Water => laurate + Glycerol 3-phosphate + 2 proton  (cytoplasm)
   Genes: 491077.3.peg.130

136. Lysophospholipase L2 (2-acylglycerophosphotidate, n-C14:0) (LPLIPAL2A140), EC 3.1.1.5
   2-tetradecanoyl-sn-glycerol 3-phosphate + Water => Glycerol 3-phosphate + 2 proton + tetradecanoate (n-C14:0)  (cytoplasm)
   Genes: 491077.3.peg.130

137. Lysophospholipase L2 (2-acylglycerophosphotidate, n-C14:1) (LPLIPAL2A141), EC 3.1.1.5
   2-tetradec-7-enoyl-sn-glycerol 3-phosphate + Water => Glycerol 3-phosphate + 2 proton + tetradecenoate (n-C14:1)  (cytoplasm)
   Genes: 491077.3.peg.130

138. Lysophospholipase L2 (2-acylglycerophosphotidate, n-C16:0) (LPLIPAL2A160), EC 3.1.1.5
   2-hexadecanoyl-sn-glycerol 3-phosphate + Water => Glycerol 3-phosphate + 2 proton + Hexadecanoate (n-C16:0)  (cytoplasm)
   Genes: 491077.3.peg.130

139. Lysophospholipase L2 (2-acylglycerophosphotidate, n-C16:1) (LPLIPAL2A161), EC 3.1.1.5
   2-hexadec-9-enoyl-sn-glycerol 3-phosphate + Water => Glycerol 3-phosphate + 2 proton + Hexadecenoate (n-C16:1)  (cytoplasm)
   Genes: 491077.3.peg.130

140. Lysophospholipase L2 (2-acylglycerophosphotidate, n-C18:0) (LPLIPAL2A180), EC 3.1.1.5
   2-octadecanoyl-sn-glycerol 3-phosphate + Water => Glycerol 3-phosphate + 2 proton + octadecanoate (n-C18:0)  (cytoplasm)
   Genes: 491077.3.peg.130

141. Lysophospholipase L2 (2-acylglycerophosphotidate, n-C18:1) (LPLIPAL2A181), EC 3.1.1.5
   2-octadec-11-enoyl-sn-glycerol 3-phosphate + Water => Glycerol 3-phosphate + 2 proton + octadecenoate (n-C18:1)  (cytoplasm)
   Genes: 491077.3.peg.130

142. Lysophospholipase L2 (2-acylglycerophosphoethanolamine, n-C12:0) (LPLIPAL2E120), EC 3.1.1.5
   2-Acyl-sn-glycero-3-phosphoethanolamine (n-C12:0) + Water => laurate + sn-Glycero-3-phosphoethanolamine + proton  (cytoplasm)
   Genes: 491077.3.peg.130

143. Lysophospholipase L2 (2-acylglycerophosphoethanolamine, n-C14:0) (LPLIPAL2E140), EC 3.1.1.5
   2-Acyl-sn-glycero-3-phosphoethanolamine (n-C14:0) + Water => sn-Glycero-3-phosphoethanolamine + proton + tetradecanoate (n-C14:0)  (cytoplasm)
   Genes: 491077.3.peg.130

144. Lysophospholipase L2 (2-acylglycerophosphoethanolamine, n-C14:1) (LPLIPAL2E141), EC 3.1.1.5
   2-Acyl-sn-glycero-3-phosphoethanolamine (n-C14:1) + Water => sn-Glycero-3-phosphoethanolamine + proton + tetradecenoate (n-C14:1)  (cytoplasm)
   Genes: 491077.3.peg.130

145. Lysophospholipase L2 (2-acylglycerophosphoethanolamine, n-C16:0) (LPLIPAL2E160), EC 3.1.1.5
   2-Acyl-sn-glycero-3-phosphoethanolamine (n-C16:0) + Water => sn-Glycero-3-phosphoethanolamine + proton + Hexadecanoate (n-C16:0)  (cytoplasm)
   Genes: 491077.3.peg.130

146. Lysophospholipase L2 (2-acylglycerophosphoethanolamine, n-C16:1) (LPLIPAL2E161), EC 3.1.1.5
   2-Acyl-sn-glycero-3-phosphoethanolamine (n-C16:1) + Water => sn-Glycero-3-phosphoethanolamine + proton + Hexadecenoate (n-C16:1)  (cytoplasm)
   Genes: 491077.3.peg.130

147. Lysophospholipase L2 (2-acylglycerophosphoethanolamine, n-C18:0) (LPLIPAL2E180), EC 3.1.1.5
   2-Acyl-sn-glycero-3-phosphoethanolamine (n-C18:0) + Water => sn-Glycero-3-phosphoethanolamine + proton + octadecanoate (n-C18:0)  (cytoplasm)
   Genes: 491077.3.peg.130

148. Lysophospholipase L2 (2-acylglycerophosphoethanolamine, n-C18:1) (LPLIPAL2E181), EC 3.1.1.5
   2-Acyl-sn-glycero-3-phosphoethanolamine (n-C18:1) + Water => sn-Glycero-3-phosphoethanolamine + proton + octadecenoate (n-C18:1)  (cytoplasm)
   Genes: 491077.3.peg.130

149. Lysophospholipase L2 (2-acylglycerophosphoglycerol, n-C12:0) (LPLIPAL2G120), EC 3.1.1.5
   2-Acyl-sn-glycero-3-phosphoglycerol (n-C12:0) + Water => laurate + Glycerophosphoglycerol + proton  (cytoplasm)
   Genes: 491077.3.peg.130

150. Lysophospholipase L2 (2-acylglycerophosphoglycerol, n-C14:0) (LPLIPAL2G140), EC 3.1.1.5
   2-Acyl-sn-glycero-3-phosphoglycerol (n-C14:0) + Water => Glycerophosphoglycerol + proton + tetradecanoate (n-C14:0)  (cytoplasm)
   Genes: 491077.3.peg.130

151. Lysophospholipase L2 (2-acylglycerophosphoglycerol, n-C14:1) (LPLIPAL2G141), EC 3.1.1.5
   2-Acyl-sn-glycero-3-phosphoglycerol (n-C14:1) + Water => Glycerophosphoglycerol + proton + tetradecenoate (n-C14:1)  (cytoplasm)
   Genes: 491077.3.peg.130

152. Lysophospholipase L2 (2-acylglycerophosphoglycerol, n-C16:0) (LPLIPAL2G160), EC 3.1.1.5
   2-Acyl-sn-glycero-3-phosphoglycerol (n-C16:0) + Water => Glycerophosphoglycerol + proton + Hexadecanoate (n-C16:0)  (cytoplasm)
   Genes: 491077.3.peg.130

153. Lysophospholipase L2 (2-acylglycerophosphoglycerol, n-C16:1) (LPLIPAL2G161), EC 3.1.1.5
   2-Acyl-sn-glycero-3-phosphoglycerol (n-C16:1) + Water => Glycerophosphoglycerol + proton + Hexadecenoate (n-C16:1)  (cytoplasm)
   Genes: 491077.3.peg.130

154. Lysophospholipase L2 (2-acylglycerophosphoglycerol, n-C18:0) (LPLIPAL2G180), EC 3.1.1.5
   2-Acyl-sn-glycero-3-phosphoglycerol (n-C18:0) + Water => Glycerophosphoglycerol + proton + octadecanoate (n-C18:0)  (cytoplasm)
   Genes: 491077.3.peg.130

155. Lysophospholipase L2 (2-acylglycerophosphoglycerol, n-C18:1) (LPLIPAL2G181), EC 3.1.1.5
   2-Acyl-sn-glycero-3-phosphoglycerol (n-C18:1) + Water => Glycerophosphoglycerol + proton + octadecenoate (n-C18:1)  (cytoplasm)
   Genes: 491077.3.peg.130